Fatty acid metabolism in Acinetobacter baumannii strain 470.2669
Subsystem of iCN718 strain model 470.2669, a genome-scale metabolic model of Acinetobacter baumannii strain 470.2669. It holds 9 reactions and 15 genes.

reaction | equation | compartment | EC | gene rule | PMID
TAM2 | Dodecanoyl-ACP + FADH2 + O2 <-> Acyl carrier protein + Beta hydroxy dodecanoic acid + FAD | cytosol | - | ABAYE2014 | -
TAM1 | Dodecanoyl-ACP + O2 + Rubredoxin reduced <-> Acyl carrier protein + Beta hydroxy dodecanoic acid + Rubredoxin oxidized | cytosol | - | ABAYE2014 | -
TAM3 | O2 + Rubredoxin reduced + Tetradecanoyl-ACP <-> Acyl carrier protein + Beta hydroxy tetradecanoic acid + Rubredoxin oxidized | cytosol | - | ABAYE2014 | -
TAM4 | FADH2 + O2 + Tetradecanoyl-ACP <-> Acyl carrier protein + Beta hydroxy tetradecanoic acid + FAD | cytosol | - | ABAYE2014 | -
RDXR: Rubredoxin oxidoreductase | NADH + 2 Rubredoxin oxidized <-> H+ + NAD+ + 2 Rubredoxin reduced | cytosol | - | (ABAYE1067 or ABAYE2799) or ABAYE2843 | -
TAM5 | Alkane + O2 + Rubredoxin reduced <-> Primary alcohol + Rubredoxin oxidized | cytosol | - | ABAYE2014 | -
ALCDHYD | NAD+ + Primary alcohol <-> Aldehyde + NADH | cytosol | - | ABAYE0763 or ABAYE1463 or ABAYE1522 or ABAYE1861 or p2ABAYE0004 or p3ABAYE0020 or p3ABAYE0024 | -
ALDDHYD | Aldehyde + NAD+ <-> 0.041 Beta hydroxy dodecanoic acid + 0.015 Decanoic acid + 0.048 Dodecanoic acid + 0.017 Heptadecanoic acid + 0.016 Heptadecenoic acid + 0.281 Hexadecanoic acid + 0.192 Hexadecenoic acid + NADH + 0.008 Octadecanoic acid + 0.375 Octadecenoic acid + 0.003 Pentadecanoic acid + 0.003 Tetradecanoic acid | cytosol | - | ABAYE1028 or ABAYE1460 or ABAYE2333 or ABAYE2837 | -
FDR | NADPH + Rubredoxin oxidized <-> H+ + NADP+ + Rubredoxin reduced | cytosol | - | ABAYE2843 | -

Genes: ABAYE1067, ABAYE2799, ABAYE2843, ABAYE2014, ABAYE0763, ABAYE1463, ABAYE1522, ABAYE1861, p2ABAYE0004, p3ABAYE0020, p3ABAYE0024, ABAYE1028, ABAYE1460, ABAYE2333, ABAYE2837